Biosynthesis of secondary metabolites - Paraneptunicella aestuarii (part 2 of 3)
KEGG pathway paew01110
Organism: Paraneptunicella aestuarii (Prokaryotes > Bacteria > other Gammaproteobacteria > Paraneptunicella)
The steps and any description are KEGG's general ones. This genome's genes are matched to them by orthology.

Lysine biosynthesis, DAP aminotransferase pathway, aspartate => lysine (module M00527, partly present)
7. meso-2,6-Diaminoheptanedioate <=> L-Lysine. meso-2,6-Diaminoheptanedioate <=> L-Lysine + CO2 (R00451, EC 4.1.1.20). Catalysed by diaminopimelate decarboxylase: KIH87_02585, lysA (KIH87_16705).

Tryptophan biosynthesis, chorismate => tryptophan (module M00023, partly present)
1. Chorismate <=> Anthranilate. Chorismate + Ammonia <=> Anthranilate + Pyruvate + H2O (R00985, EC 4.1.3.27). Catalysed by anthranilate synthase component I: KIH87_11485; anthranilate synthase component II: KIH87_11490. Alternatively: Chorismate + L-Glutamine <=> Anthranilate + Pyruvate + L-Glutamate (R00986, EC 4.1.3.27). Catalysed by anthranilate synthase component I: KIH87_11485; anthranilate synthase component II: KIH87_11490.
2. Anthranilate <=> N-(5-Phospho-D-ribosyl)anthranilate. Reaction R01073. No gene is listed for this step.
3. N-(5-Phospho-D-ribosyl)anthranilate <=> 1-(2-Carboxyphenylamino)-1-deoxy-D-ribulose 5-phosphate (R03509, EC 5.3.1.24). Catalysed by phosphoribosylanthranilate isomerase: KIH87_06070; indole-3-glycerol phosphate synthase / phosphoribosylanthranilate isomerase: trpCF (KIH87_11495).
4. 1-(2-Carboxyphenylamino)-1-deoxy-D-ribulose 5-phosphate <=> Indoleglycerol phosphate. 1-(2-Carboxyphenylamino)-1-deoxy-D-ribulose 5-phosphate <=> Indoleglycerol phosphate + CO2 + H2O (R03508, EC 4.1.1.48). Catalysed by indole-3-glycerol phosphate synthase / phosphoribosylanthranilate isomerase: trpCF.
5. Indoleglycerol phosphate <=> L-Tryptophan. L-Serine + Indoleglycerol phosphate <=> L-Tryptophan + D-Glyceraldehyde 3-phosphate + H2O (R02722, EC 4.2.1.20). Catalysed by tryptophan synthase alpha chain: trpA (KIH87_11505); tryptophan synthase beta chain: trpB (KIH87_11500).

Ornithine-ammonia cycle (module M00978, partly present)
1. Ammonia <=> L-Glutamine. ATP + L-Glutamate + Ammonia <=> ADP + Orthophosphate + L-Glutamine (R00253, EC 6.3.1.2). Catalysed by glutamine synthetase: glnA (KIH87_17470).
2. L-Glutamine <=> Carbamoyl phosphate. 2 ATP + L-Glutamine + HCO3- + H2O <=> 2 ADP + Orthophosphate + L-Glutamate + Carbamoyl phosphate (R00575, EC 6.3.5.5). Catalysed by carbamoyl-phosphate synthase large subunit: carB (KIH87_05915); carbamoyl-phosphate synthase small subunit: carA (KIH87_05910).
3. Carbamoyl phosphate <=> L-Citrulline. Carbamoyl phosphate + L-Ornithine <=> Orthophosphate + L-Citrulline (R01398, EC 2.1.3.3). Catalysed by ornithine carbamoyltransferase: KIH87_08490, KIH87_18725.
4. L-Citrulline <=> N-(L-Arginino)succinate. ATP + L-Citrulline + L-Aspartate <=> AMP + Diphosphate + N-(L-Arginino)succinate (R01954, EC 6.3.4.5). Catalysed by argininosuccinate synthase: KIH87_18720.
5. N-(L-Arginino)succinate <=> L-Arginine. N-(L-Arginino)succinate <=> Fumarate + L-Arginine (R01086, EC 4.3.2.1). Catalysed by argininosuccinate lyase / amino-acid N-acetyltransferase: argH (KIH87_18715).
6. L-Arginine <=> CO2 + Ammonia. Reaction R13308. No gene is listed for this step.

Pantothenate biosynthesis, valine/L-aspartate => pantothenate (module M00119, partly present)
1. L-Valine <=> 3-Methyl-2-oxobutanoic acid. Reaction R01214 (KIH87_00805), as in step 5 of module M00019.
2. 3-Methyl-2-oxobutanoic acid <=> 2-Dehydropantoate. 5,10-Methylenetetrahydrofolate + 3-Methyl-2-oxobutanoic acid + H2O <=> Tetrahydrofolate + 2-Dehydropantoate (R01226, EC 2.1.2.11). Catalysed by 3-methyl-2-oxobutanoate hydroxymethyltransferase: panB (KIH87_17905).
3. 2-Dehydropantoate <=> (R)-Pantoate. (R)-Pantoate + NADP+ <=> 2-Dehydropantoate + NADPH + H+ (R02472, EC 1.1.1.169). Catalysed by 2-dehydropantoate 2-reductase: KIH87_04465, KIH87_05220, KIH87_12485.
4. New starting compound: L-Aspartate <=> beta-Alanine. Reaction R00489. No gene is listed for this step.
5. (R)-Pantoate + beta-Alanine <=> Pantothenate. ATP + (R)-Pantoate + beta-Alanine <=> AMP + Diphosphate + Pantothenate (R02473, EC 6.3.2.1). Catalysed by pantoate--beta-alanine ligase: panC (KIH87_17900).

Trehalose biosynthesis, D-glucose-1P => trehalose (module M00565, partly present)
1. D-Glucose 1-phosphate <=> ADP-glucose. ATP + D-Glucose 1-phosphate <=> Diphosphate + ADP-glucose (R00948, EC 2.7.7.27). Catalysed by glucose-1-phosphate adenylyltransferase: glgC (KIH87_01740), glgC (KIH87_14075).
2. ADP-glucose <=> Amylose. ADP-glucose + Amylose <=> ADP + Amylose (R02421, EC 2.4.1.21). Catalysed by starch synthase: glgA (KIH87_01735).
3. Amylose <=> Starch (R02110, EC 2.4.1.18). Catalysed by 1,4-alpha-glucan branching enzyme: glgB (KIH87_08870).
4. Starch <=> Maltodextrin. Starch + n H2O <=> (n+1) Maltodextrin (R11261, EC 3.2.1.68). Catalysed by isoamylase: glgX (KIH87_08875).
5. Maltodextrin <=> 1-alpha-D-[(1->4)-alpha-D-Glucosyl](n-1)-alpha-D-glucopyranoside. Reaction R01824. No gene is listed for this step.
6. 1-alpha-D-[(1->4)-alpha-D-Glucosyl](n-1)-alpha-D-glucopyranoside <=> alpha,alpha-Trehalose. Reaction R11256. No gene is listed for this step.

Phenylalanine biosynthesis, chorismate => phenylpyruvate => phenylalanine (module M00024, partly present)
1. Chorismate <=> Prephenate (R01715, EC 5.4.99.5). Catalysed by chorismate mutase / prephenate dehydratase: pheA (KIH87_07220); chorismate mutase / prephenate dehydrogenase: tyrA (KIH87_07215).
2. Prephenate <=> Phenylpyruvate. Prephenate <=> Phenylpyruvate + H2O + CO2 (R01373, EC 4.2.1.51). Catalysed by chorismate mutase / prephenate dehydratase: pheA.
3. Phenylpyruvate <=> L-Phenylalanine. L-Phenylalanine + 2-Oxoglutarate <=> Phenylpyruvate + L-Glutamate (R00694, EC 2.6.1.1, 2.6.1.9). Catalysed by aspartate aminotransferase: KIH87_16080; aspartate aminotransferase: KIH87_09260; histidinol-phosphate aminotransferase: hisC.

C10-C20 isoprenoid biosynthesis, bacteria (module M00364, partly present)
1. Dimethylallyl diphosphate + Isopentenyl diphosphate <=> Geranyl diphosphate. Dimethylallyl diphosphate + Isopentenyl diphosphate <=> Diphosphate + Geranyl diphosphate (R01658, EC 2.5.1.1). Catalysed by farnesyl diphosphate synthase: ispA (KIH87_12510).
2. Geranyl diphosphate + Isopentenyl diphosphate <=> trans,trans-Farnesyl diphosphate. Geranyl diphosphate + Isopentenyl diphosphate <=> Diphosphate + trans,trans-Farnesyl diphosphate (R02003, EC 2.5.1.10). Catalysed by farnesyl diphosphate synthase: ispA.
3. trans,trans-Farnesyl diphosphate + Isopentenyl diphosphate <=> Geranylgeranyl diphosphate. Reaction R02061. No gene is listed for this step.

Aerobactin biosynthesis, lysine => aerobactin (module M00918, partly present)
1. L-Lysine <=> N6-Hydroxy-L-lysine. L-Lysine + Oxygen + NADPH + H+ <=> N6-Hydroxy-L-lysine + NADP+ + H2O (R00448, EC 1.14.13.59). Catalysed by lysine N6-hydroxylase: KIH87_11625.
2. N6-Hydroxy-L-lysine <=> N6-Acetyl-N6-hydroxy-L-lysine. Reaction R03168. No gene is listed for this step.
3. N6-Acetyl-N6-hydroxy-L-lysine + Citrate <=> N2-Citryl-N6-acetyl-N6-hydroxy-L-lysine. Reaction R10090. No gene is listed for this step.
4. N2-Citryl-N6-acetyl-N6-hydroxy-L-lysine <=> Aerobactin. N2-Citryl-N6-acetyl-N6-hydroxy-L-lysine + N6-Acetyl-N6-hydroxy-L-lysine + ATP <=> Aerobactin + AMP + Diphosphate (R10091, EC 6.3.2.39). Catalysed by aerobactin synthase: KIH87_11585.

Further reactions
  3-Oxo-OPC8-CoA <=> OPC6-CoA. OPC6-CoA + Acetyl-CoA <=> CoA + 3-Oxo-OPC8-CoA (R07891, EC 2.3.1.16). Catalysed by acetyl-CoA acyltransferase: fadA (KIH87_00995), fadI (KIH87_07100).
  3-Oxo-OPC6-CoA <=> OPC4-CoA. OPC4-CoA + Acetyl-CoA <=> CoA + 3-Oxo-OPC6-CoA (R07895, EC 2.3.1.16). Catalysed by acetyl-CoA acyltransferase: fadA, fadI.
  3-Oxo-OPC4-CoA <=> (+)-7-Isojasmonic acid CoA. (+)-7-Isojasmonic acid CoA + Acetyl-CoA <=> CoA + 3-Oxo-OPC4-CoA (R07899, EC 2.3.1.16). Catalysed by acetyl-CoA acyltransferase: fadA, fadI.
  Acetyl-CoA <=> Acetoacetyl-CoA. 2 Acetyl-CoA <=> CoA + Acetoacetyl-CoA (R00238, EC 2.3.1.16, 2.3.1.9). Catalysed by acetyl-CoA C-acetyltransferase: KIH87_07940, KIH87_13445; acetyl-CoA acyltransferase: fadA, fadI.
  Acetoacetyl-CoA + Acetyl-CoA <=> (S)-3-Hydroxy-3-methylglutaryl-CoA. (S)-3-Hydroxy-3-methylglutaryl-CoA + CoA <=> Acetyl-CoA + H2O + Acetoacetyl-CoA (R01978, EC 2.3.3.10). Catalysed by hydroxymethylglutaryl-CoA synthase: KIH87_12250.
  (S)-3-Hydroxy-3-methylglutaryl-CoA <=> (R)-Mevalonate. (R)-Mevalonate + CoA + 2 NADP+ <=> (S)-3-Hydroxy-3-methylglutaryl-CoA + 2 NADPH + 2 H+ (R02082, EC 1.1.1.34). Catalysed by hydroxymethylglutaryl-CoA reductase (NADPH): KIH87_09385, KIH87_14665.
  trans-Anhydromevalonate 5-phosphate <=> Isopentenyl phosphate. trans-Anhydromevalonate 5-phosphate <=> Isopentenyl phosphate + CO2 (R12895, EC 4.1.1.126). Catalysed by flavin prenyltransferase: KIH87_18880.
  alpha-D-Sedoheptulopyranose 7-phosphate <=> 2-epi-5-epi-Valiolone. alpha-D-Sedoheptulopyranose 7-phosphate <=> 2-epi-5-epi-Valiolone + Orthophosphate (R10937, EC 4.2.3.152). Catalysed by 2-epi-5-epi-valiolone synthase: KIH87_05110.
  1-epi-Valienol 7-phosphate <=> 1,7-Diphospho-1-epi-valienol (R11245). Catalysed by 1-epi-valienol-7-phosphate kinase: KIH87_05080.
  1,7-Diphospho-1-epi-valienol <=> NDP-1-epi-valienol 7-phosphate. 1,7-Diphospho-1-epi-valienol + Nucleoside triphosphate <=> NDP-1-epi-valienol 7-phosphate + Diphosphate (R11246, EC 2.7.7.91). Catalysed by valienol-1-phosphate guanylyltransferase: KIH87_05090.
  dTDP-4-amino-4,6-dideoxy-D-glucose + NDP-1-epi-valienol 7-phosphate <=> dTDP-acarviose-7-phosphate. NDP-1-epi-valienol 7-phosphate + dTDP-4-amino-4,6-dideoxy-D-glucose <=> dTDP-acarviose-7-phosphate (R11247, EC 2.4.-.-). Catalysed by glycosyltransferase AcbS: KIH87_05085.
  Demethylmenaquinol <=> Menaquinol. Demethylmenaquinol + S-Adenosyl-L-methionine <=> Menaquinol + S-Adenosyl-L-homocysteine (R09736, EC 2.1.1.163). Catalysed by demethylmenaquinone methyltransferase / 2-methoxy-6-polyprenyl-1,4-benzoquinol methylase: ubiE.
  D-Fructose 6-phosphate <=> D-Mannose 6-phosphate. D-Mannose 6-phosphate <=> D-Fructose 6-phosphate (R00772, EC 5.3.1.8). Catalysed by mannose-6-phosphate isomerase: KIH87_01535.
  D-Mannose 1-phosphate <=> GDP-mannose. GTP + D-Mannose 1-phosphate <=> Diphosphate + GDP-mannose (R00885, EC 2.7.7.13). Catalysed by mannose-1-phosphate guanylyltransferase: KIH87_04045.
  Anthraniloyl-CoA <=> 2-Methylquinolin-4-ol. Anthraniloyl-CoA + 2 Malonyl-CoA <=> 2-Methylquinolin-4-ol + 3 CO2 + 3 CoA (R12049, EC 2.3.1.-). Catalysed by acyl carrier protein: acpP (KIH87_03940), acpP (KIH87_08775).
  Valienone <=> Valienone 7-phosphate. Valienone + ATP <=> Valienone 7-phosphate + ADP (R11234, EC 2.7.1.214). Catalysed by C7-cyclitol 7-kinase: KIH87_05095.
  Indoleglycerol phosphate <=> Indole. Indoleglycerol phosphate <=> Indole + D-Glyceraldehyde 3-phosphate (R02340, EC 4.2.1.20). Catalysed by tryptophan synthase alpha chain: trpA; tryptophan synthase beta chain: trpB.
  L-Methionine <=> S-Adenosyl-L-methionine. Orthophosphate + Diphosphate + S-Adenosyl-L-methionine <=> ATP + L-Methionine + H2O (R00177, EC 2.5.1.6). Catalysed by S-adenosylmethionine synthetase: metK (KIH87_05565).
  O-Phospho-L-serine <=> N-[(2S)-2-Amino-2-carboxyethyl]-L-glutamate. O-Phospho-L-serine + L-Glutamate <=> N-[(2S)-2-Amino-2-carboxyethyl]-L-glutamate + Orthophosphate (R11705, EC 2.5.1.140). Catalysed by N-(2-amino-2-carboxyethyl)-L-glutamate synthase: sbnA (KIH87_09825).
  L-Tryptophan <=> Tryptamine. L-Tryptophan <=> Tryptamine + CO2 (R00685, EC 4.1.1.105, 4.1.1.28). Catalysed by aromatic-L-amino-acid/L-tryptophan decarboxylase: KIH87_19275.
  L-Tryptophan <=> 7-Chloro-L-tryptophan. L-Tryptophan + FADH2 + Cl- + Oxygen + H+ <=> 7-Chloro-L-tryptophan + FAD + 2 H2O (R09570, EC 1.14.19.9). Catalysed by tryptophan 7-halogenase: KIH87_08450, KIH87_09625, KIH87_13405, KIH87_13420.
  dTDP-4-oxo-6-deoxy-D-glucose <=> dTDP-4-amino-4,6-dideoxy-D-glucose. dTDP-4-amino-4,6-dideoxy-D-glucose + 2-Oxoglutarate <=> dTDP-4-oxo-6-deoxy-D-glucose + L-Glutamate (R02773, EC 2.6.1.33). Catalysed by dTDP-4-amino-4,6-dideoxy-D-glucose transaminase: KIH87_05075.
  dTDP-glucose <=> dTDP-4-oxo-6-deoxy-D-glucose. dTDP-glucose <=> dTDP-4-oxo-6-deoxy-D-glucose + H2O (R06513, EC 4.2.1.46). Catalysed by dTDP-glucose 4,6-dehydratase: KIH87_03910.
  dTDP-4-dehydro-beta-L-rhamnose <=> dTDP-L-rhamnose. dTDP-L-rhamnose + NADP+ <=> dTDP-4-dehydro-beta-L-rhamnose + NADPH + H+ (R02777, EC 1.1.1.133). Catalysed by dTDP-4-dehydrorhamnose reductase: KIH87_14820.
  L-Arogenate <=> L-Phenylalanine. L-Arogenate <=> L-Phenylalanine + H2O + CO2 (R00691, EC 4.2.1.51). Catalysed by chorismate mutase / prephenate dehydratase: pheA.
  L-Glutamate + L-Cysteine => gamma-L-Glutamyl-L-cysteine. ATP + L-Glutamate + L-Cysteine <=> ADP + Orthophosphate + gamma-L-Glutamyl-L-cysteine (R00894, EC 6.3.2.2). Catalysed by glutamate---cysteine ligase: KIH87_12465.
  trans,trans-Farnesyl diphosphate <=> di-trans,poly-cis-Undecaprenyl diphosphate. trans,trans-Farnesyl diphosphate + 8 Isopentenyl diphosphate <=> di-trans,poly-cis-Undecaprenyl diphosphate + 8 Diphosphate (R06447, EC 2.5.1.31). Catalysed by undecaprenyl diphosphate synthase: uppS (KIH87_04950).
  trans,trans-Farnesyl diphosphate <=> all-trans-Octaprenyl diphosphate. trans,trans-Farnesyl diphosphate + 5 Isopentenyl diphosphate <=> all-trans-Octaprenyl diphosphate + 5 Diphosphate (R09248, EC 2.5.1.90). Catalysed by octaprenyl-diphosphate synthase: ispB (KIH87_16070).
  Acyl-carrier protein + Malonyl-CoA <=> Malonyl-[acyl-carrier protein]. Malonyl-CoA + Acyl-carrier protein <=> CoA + Malonyl-[acyl-carrier protein] (R01626, EC 2.3.1.39). Catalysed by [acyl-carrier-protein] S-malonyltransferase: fabD (KIH87_08765).
  Acetyl-CoA <=> Malonyl-CoA. ATP + Acetyl-CoA + HCO3- <=> ADP + Orthophosphate + Malonyl-CoA (R00742, EC 6.4.1.2). Catalysed by acetyl-CoA carboxylase, biotin carboxylase subunit: accC (KIH87_16870); acetyl-CoA carboxylase carboxyl transferase subunit alpha: accA (KIH87_05010); acetyl-CoA carboxylase carboxyl transferase subunit beta: KIH87_08600; acetyl-CoA carboxylase biotin carboxyl carrier protein: KIH87_16875.
  Acetaldehyde <=> Acetate. Acetaldehyde + NAD+ + H2O <=> Acetate + NADH + H+ (R00710, EC 1.2.1.3). Catalysed by aldehyde dehydrogenase (NAD+): KIH87_00980.
  Acetate <=> Acetyl-CoA. ATP + Acetate + CoA <=> AMP + Diphosphate + Acetyl-CoA (R00235, EC 6.2.1.1). Catalysed by acetyl-CoA synthetase: acs (KIH87_09555), acs (KIH87_12620).
  Propanoyl-CoA + Acetyl-CoA <=> 2-Methylacetoacetyl-CoA. Propanoyl-CoA + Acetyl-CoA <=> CoA + 2-Methylacetoacetyl-CoA (R00927, EC 2.3.1.16). Catalysed by acetyl-CoA acyltransferase: fadA, fadI.
  cis-beta-D-Glucosyl-2-hydroxycinnamate <=> cis-2-Hydroxycinnamate. cis-beta-D-Glucosyl-2-hydroxycinnamate + H2O <=> cis-2-Hydroxycinnamate + D-Glucose (R04998, EC 3.2.1.21). Catalysed by beta-glucosidase: KIH87_13380; beta-glucosidase: KIH87_13370.
  Malonyl-CoA <=> Dodecanoyl-[acyl-carrier protein]. Malonyl-CoA + Acetyl-CoA <=> Dodecanoyl-[acyl-carrier protein] (R11671). Catalysed by 3-oxoacyl-[acyl-carrier protein] reductase: KIH87_03860, KIH87_04085, KIH87_07995, fabG (KIH87_08770), KIH87_12165; [acyl-carrier-protein] S-malonyltransferase: fabD.
  L-Aspartate <=> Oxaloacetate. L-Aspartate + 2-Oxoglutarate <=> Oxaloacetate + L-Glutamate (R00355, EC 2.6.1.1). Catalysed by aspartate aminotransferase: KIH87_16080; aspartate aminotransferase: KIH87_09260.
  Pyruvate <=> Phosphoenolpyruvate. ATP + Pyruvate + H2O <=> AMP + Phosphoenolpyruvate + Orthophosphate (R00199, EC 2.7.9.2). Catalysed by pyruvate, water dikinase: ppsA (KIH87_09090), KIH87_12325.
  Pyruvate <=> Phosphoenolpyruvate. ATP + Pyruvate <=> ADP + Phosphoenolpyruvate (R00200, EC 2.7.1.40). Catalysed by pyruvate kinase: pyk (KIH87_08820).
  Pyruvate <=> Acetyl-CoA. Pyruvate + CoA + NAD+ <=> Acetyl-CoA + CO2 + NADH + H+ (R00209, EC 1.2.1.104). Catalysed by pyruvate dehydrogenase E1 component: aceE (KIH87_15430); dihydrolipoyl dehydrogenase: lpdA; pyruvate dehydrogenase E2 component (dihydrolipoyllysine-residue acetyltransferase): aceF (KIH87_15425).
  4-Coumarate <=> 4-Hydroxystyrene. 4-Coumarate <=> 4-Hydroxystyrene + CO2 (R02952, EC 4.1.1.102). Catalysed by flavin prenyltransferase: KIH87_18880.
  Sinapyl alcohol <=> Syringyl lignin (R03919, EC 1.11.1.21). Catalysed by catalase-peroxidase: katG (KIH87_09830).
  3,4-Dihydroxy-L-phenylalanine <=> Dopamine. 3,4-Dihydroxy-L-phenylalanine <=> Dopamine + CO2 (R02080, EC 4.1.1.28). Catalysed by aromatic-L-amino-acid/L-tryptophan decarboxylase: KIH87_19275.
  L-Tyrosine <=> 3-(4-Hydroxyphenyl)pyruvate. L-Tyrosine + 2-Oxoglutarate <=> 3-(4-Hydroxyphenyl)pyruvate + L-Glutamate (R00734, EC 2.6.1.1, 2.6.1.9). Catalysed by aspartate aminotransferase: KIH87_16080; aspartate aminotransferase: KIH87_09260; histidinol-phosphate aminotransferase: hisC.
  L-Tyrosine <=> Tyramine. L-Tyrosine <=> Tyramine + CO2 (R00736, EC 4.1.1.28). Catalysed by aromatic-L-amino-acid/L-tryptophan decarboxylase: KIH87_19275.
  Coniferyl alcohol <=> Guaiacyl lignin (R02596, EC 1.11.1.21). Catalysed by catalase-peroxidase: katG.
  4-Coumaryl alcohol <=> p-Hydroxyphenyl lignin (R04007, EC 1.11.1.21). Catalysed by catalase-peroxidase: katG.
  Dimethylallyl diphosphate <=> tRNA containing 6-isopentenyladenosine. Dimethylallyl diphosphate + tRNA adenine <=> Diphosphate + tRNA containing 6-isopentenyladenosine (R01122, EC 2.5.1.75). Catalysed by tRNA dimethylallyltransferase: miaA (KIH87_00915).
  Dimethylallyl diphosphate <=> 1-Hydroxy-2-methyl-2-butenyl 4-diphosphate. Dimethylallyl diphosphate + 2 Oxidized ferredoxin + H2O <=> 1-Hydroxy-2-methyl-2-butenyl 4-diphosphate + 2 Reduced ferredoxin + 2 H+ (R08210, EC 1.17.7.4). Catalysed by 4-hydroxy-3-methylbut-2-en-1-yl diphosphate reductase: ispH.
  Menaquinone <=> Menaquinol. Menaquinone + H+ + NADH <=> Menaquinol + NAD+ (R02964, EC 1.6.5.2). Catalysed by NAD(P)H dehydrogenase (quinone): wrbA (KIH87_08390), KIH87_12265.
  2,3-Dihydroxybenzoate <=> Enterochelin. 6 ATP + 3 2,3-Dihydroxybenzoate + 3 L-Serine <=> Enterochelin + 6 AMP + 6 Diphosphate (R07644, EC 6.3.2.14). Catalysed by enterobactin synthetase component D / holo-[acyl-carrier protein] synthase: KIH87_19170.
  Phylloquinol <=> Phylloquinone. Phylloquinone + NADH + H+ <=> Phylloquinol + NAD+ (R03816, EC 1.6.5.2). Catalysed by NAD(P)H dehydrogenase (quinone): wrbA, KIH87_12265.
  L-Valine <=> 3-Methyl-2-oxobutanoic acid. L-Valine + H2O + NAD+ <=> 3-Methyl-2-oxobutanoic acid + Ammonia + NADH + H+ (R01434, EC 1.4.1.9). Catalysed by leucine dehydrogenase: KIH87_13860.
  L-Isoleucine <=> (S)-3-Methyl-2-oxopentanoic acid. L-Isoleucine + NAD+ + H2O <=> (S)-3-Methyl-2-oxopentanoic acid + Ammonia + NADH + H+ (R02196, EC 1.4.1.9). Catalysed by leucine dehydrogenase: KIH87_13860.
  2-Oxoglutarate <=> Succinyl-CoA. 2-Oxoglutarate + CoA + NAD+ <=> Succinyl-CoA + CO2 + NADH + H+ (R08549, EC 1.2.1.105). Catalysed by 2-oxoglutarate dehydrogenase E1 component: KIH87_09600; dihydrolipoyl dehydrogenase: lpdA; 2-oxoglutarate dehydrogenase E2 component (dihydrolipoamide succinyltransferase): odhB (KIH87_09605).
  L-Glutamate <=> 2-Oxoglutarate. 2 L-Glutamate + NADP+ <=> L-Glutamine + 2-Oxoglutarate + NADPH + H+ (R00114, EC 1.4.1.13). Catalysed by glutamate synthase (NADPH) large chain: gltB (KIH87_17550); glutamate synthase (NADPH) small chain: KIH87_17545.
  L-Glutamate <=> L-Glutamyl 5-phosphate. ATP + L-Glutamate <=> ADP + L-Glutamyl 5-phosphate (R00239, EC 2.7.2.11). Catalysed by glutamate 5-kinase: proB (KIH87_08650), proB (KIH87_17305).
  L-Glutamate <=> N-Acetyl-L-glutamate. Acetyl-CoA + L-Glutamate <=> CoA + N-Acetyl-L-glutamate (R00259, EC 2.3.1.1). Catalysed by argininosuccinate lyase / amino-acid N-acetyltransferase: argH.
  N-Acetyl-L-glutamate <=> N-Acetyl-L-glutamate 5-phosphate. ATP + N-Acetyl-L-glutamate <=> ADP + N-Acetyl-L-glutamate 5-phosphate (R02649, EC 2.7.2.8). Catalysed by acetylglutamate kinase: argB (KIH87_18100), argB (KIH87_18730).
  L-Glutamate + L-Aspartate 4-semialdehyde <=> 2-Oxoglutarate + L-2,4-Diaminobutanoate (R06977, EC 2.6.1.76). Catalysed by diaminobutyrate-2-oxoglutarate transaminase: ectB (KIH87_06405).
  Uroporphyrinogen I <=> Coproporphyrinogen I. Uroporphyrinogen I <=> Coproporphyrinogen I + 4 CO2 (R04972, EC 4.1.1.37). Catalysed by uroporphyrinogen decarboxylase: hemE.
  Heme <=> Heme O. Heme + H2O + trans,trans-Farnesyl diphosphate <=> Heme O + Diphosphate (R07411, EC 2.5.1.141). Catalysed by heme o synthase: KIH87_00400.
  Heme O <=> Heme A. Heme O + H2O + 2 Acceptor <=> Heme A + 2 Reduced acceptor (R07412, EC 1.17.99.9). Catalysed by heme a synthase: KIH87_00395.
  3-Phospho-D-glycerate <=> 3-Phospho-D-glyceroyl phosphate. ATP + 3-Phospho-D-glycerate <=> ADP + 3-Phospho-D-glyceroyl phosphate (R01512, EC 2.7.2.3). Catalysed by phosphoglycerate kinase: KIH87_05580.
  3-Phospho-D-glycerate <=> 3-Phosphonooxypyruvate. 3-Phospho-D-glycerate + NAD+ <=> 3-Phosphonooxypyruvate + NADH + H+ (R01513, EC 1.1.1.95). Catalysed by D-3-phosphoglycerate dehydrogenase / 2-oxoglutarate reductase: serA (KIH87_05670), KIH87_18900.
  L-Serine <=> Pyruvate. L-Serine <=> Pyruvate + Ammonia (R00220, EC 4.3.1.17, 4.3.1.19). Catalysed by L-serine dehydratase: KIH87_07680; threonine dehydratase: ilvA (KIH87_00815), KIH87_04290.
  L-Serine <=> O-Phospho-L-serine. O-Phospho-L-serine + H2O <=> L-Serine + Orthophosphate (R00582, EC 3.1.3.3). Catalysed by phosphoserine phosphatase: serB (KIH87_06935).
  O-Phospho-L-serine <=> 3-Phosphonooxypyruvate. O-Phospho-L-serine + 2-Oxoglutarate <=> 3-Phosphonooxypyruvate + L-Glutamate (R04173, EC 2.6.1.52). Catalysed by phosphoserine aminotransferase: KIH87_18895.
  L-Cystathionine <=> L-Homocysteine. L-Cystathionine + H2O <=> L-Homocysteine + Ammonia + Pyruvate (R01286, EC 4.4.1.13). Catalysed by cysteine-S-conjugate beta-lyase: KIH87_18840.
  L-Homocysteine <=> L-Methionine. 5-Methyltetrahydrofolate + L-Homocysteine <=> Tetrahydrofolate + L-Methionine (R00946, EC 2.1.1.13). Catalysed by 5-methyltetrahydrofolate--homocysteine methyltransferase: metH (KIH87_14780).
  2-(2'-Methylthio)ethylmalic acid <=> 3-(2'-Methylthio)ethylmalic acid (R08620, EC 4.2.1.170). Catalysed by 3-isopropylmalate/(R)-2-methylmalate dehydratase large subunit: leuC.
  2-Oxo-5-methylthiopentanoic acid <=> Homomethionine. 2-Oxo-5-methylthiopentanoic acid + L-Amino acid <=> Homomethionine + 2-Oxo acid (R08622, EC 2.6.1.-). Catalysed by branched-chain amino acid aminotransferase: KIH87_00805.
  L-Homocysteine <=> L-Methionine. 5-Methyltetrahydropteroyltri-L-glutamate + L-Homocysteine <=> Tetrahydropteroyltri-L-glutamate + L-Methionine (R04405, EC 2.1.1.14). Catalysed by 5-methyltetrahydropteroyltriglutamate--homocysteine methyltransferase: metE (KIH87_03770).
  2-Phospho-D-glycerate <=> Phosphoenolpyruvate. 2-Phospho-D-glycerate <=> Phosphoenolpyruvate + H2O (R00658, EC 4.2.1.11). Catalysed by enolase 1/2/3: eno (KIH87_14850).
  2-Phospho-D-glycerate <=> 3-Phospho-D-glycerate (R01518, EC 5.4.2.12). Catalysed by 2,3-bisphosphoglycerate-independent phosphoglycerate mutase: gpmM (KIH87_19195).
  Ammonia <=> L-Glutamine. L-Glutamine + H2O <=> L-Glutamate + Ammonia (R00256, EC 6.3.5.5). Catalysed by carbamoyl-phosphate synthase large subunit: carB; carbamoyl-phosphate synthase small subunit: carA.
  1-epi-Valienol 1-phosphate <=> NDP-1-epi-valienol. 1-epi-Valienol 1-phosphate + Nucleoside triphosphate <=> NDP-1-epi-valienol + Diphosphate (R11237, EC 2.7.7.91). Catalysed by valienol-1-phosphate guanylyltransferase: KIH87_05090.
  Acarbose <=> Acarbose 7IV-phosphate. ATP + Acarbose <=> ADP + Acarbose 7IV-phosphate (R11184, EC 2.7.1.187). Catalysed by acarbose 7IV-phosphotransferase: KIH87_05050.
  L-Proline <=> (S)-1-Pyrroline-5-carboxylate. L-Proline + NAD+ <=> (S)-1-Pyrroline-5-carboxylate + NADH + H+ (R01248, EC 1.5.1.2). Catalysed by pyrroline-5-carboxylate reductase: KIH87_05350.
  L-Proline <=> (S)-1-Pyrroline-5-carboxylate. L-Proline + NADP+ <=> (S)-1-Pyrroline-5-carboxylate + NADPH + H+ (R01251, EC 1.5.1.2). Catalysed by pyrroline-5-carboxylate reductase: KIH87_05350.
  L-Proline <=> (S)-1-Pyrroline-5-carboxylate. L-Proline + Quinone <=> (S)-1-Pyrroline-5-carboxylate + Hydroquinone (R01253, EC 1.5.5.2). Catalysed by RHH-type transcriptional regulator, proline utilization regulon repressor / proline dehydrogenase / delta 1-pyrroline-5-carboxylate dehydrogenase: putA (KIH87_15695).
  ATP + Glycerol <=> ADP + sn-Glycerol 3-phosphate (R00847, EC 2.7.1.30). Catalysed by glycerol kinase: glpK (KIH87_15600).
  Links D-Glyceraldehyde and D-Glycerate. D-Glyceraldehyde + NAD+ + H2O <=> D-Glycerate + NADH + H+ (R01752, EC 1.2.1.3). Catalysed by aldehyde dehydrogenase (NAD+): KIH87_00980.
  Links Triacylglycerol and 1,2-Diacyl-sn-glycerol. Triacylglycerol + H2O <=> 1,2-Diacyl-sn-glycerol + Fatty acid (R02250, EC 3.1.1.3). Catalysed by triacylglycerol lipase: KIH87_16725.
  CDP-diacylglycerol <=> Phosphatidylserine. CDP-diacylglycerol + L-Serine <=> CMP + Phosphatidylserine (R01800, EC 2.7.8.8). Catalysed by CDP-diacylglycerol---serine O-phosphatidyltransferase: pssA (KIH87_06300).
  Phosphatidylserine <=> Phosphatidylethanolamine. Phosphatidylserine <=> Phosphatidylethanolamine + CO2 (R02055, EC 4.1.1.65). Catalysed by phosphatidylserine decarboxylase: KIH87_12315, psd (KIH87_19100).
  Phosphatidate <=> CDP-diacylglycerol. CTP + Phosphatidate <=> Diphosphate + CDP-diacylglycerol (R01799, EC 2.7.7.41). Catalysed by phosphatidate cytidylyltransferase: KIH87_04955.
  1,2-Diacyl-sn-glycerol <=> Phosphatidate. ATP + 1,2-Diacyl-sn-glycerol <=> ADP + Phosphatidate (R02240, EC 2.7.1.107). Catalysed by diacylglycerol kinase (ATP): KIH87_02875.
  Links Triacylglycerol and 1,2-Diacyl-sn-glycerol. Triacylglycerol + CoA <=> 1,2-Diacyl-sn-glycerol + Acyl-CoA (R02251, EC 2.3.1.20). Catalysed by wax synthase / diacylglycerol O-acyltransferase: KIH87_05180, KIH87_14675.
  Phosphatidylcholine <=> (9Z,12Z,15Z)-Octadecatrienoic acid. Phosphatidylcholine + H2O <=> 1-Acyl-sn-glycero-3-phosphocholine + (9Z,12Z,15Z)-Octadecatrienoic acid (R07859, EC 3.1.1.4). Catalysed by phospholipase A1/A2: KIH87_02100.
  Phosphatidylcholine <=> (9Z,12Z,15Z)-Octadecatrienoic acid. Phosphatidylcholine + H2O <=> 2-Acyl-sn-glycero-3-phosphocholine + (9Z,12Z,15Z)-Octadecatrienoic acid (R07860, EC 3.1.1.32). Catalysed by phospholipase A1/A2: KIH87_02100.
  ADP <=> ATP. ATP + NDP <=> ADP + Nucleoside triphosphate (R00331, EC 2.7.4.6). Catalysed by nucleoside-diphosphate kinase: ndk (KIH87_03480).
